Glycolysis / Gluconeogenesis in an organism or community that the file does not name
Subsystem of S17_minglc_871_04-11-2021 (andreas-wagner-uzh/community-assembly-2022), a genome-scale metabolic model of an organism or community that the file does not name. It holds 7 reactions.
The model file names no subsystems; reactions are grouped by the subsystem or pathway that their identifiers have in BiGG, VMH, KEGG or MetaCyc, so a group may be only a fragment of its pathway.

1. RXN-6182
   6-O-phosphonato-alpha-D-glucopyranose <=> 6-O-phosphonato-beta-D-fructofuranose  (cytosol)

2. beta-D-Glucose 6-phosphate ketol-isomerase
   beta-D-Glucose 6-phosphate <=> 6-O-phosphonato-beta-D-fructofuranose  (cytosol)

3. 1,6-Diphosphofructose aldolase
   1,6-di-O-phosphonato-beta-D-fructofuranose <=> Glycerone-phosphate + Glyceraldehyde3-phosphate  (cytosol)

4. D-Glyceraldehyde-3-phosphate:NAD+ oxidoreductase(phosphorylating)
   NADH + H+ + 1,3-Bisphospho-D-glycerate => NAD + Phosphate + Glyceraldehyde3-phosphate  (cytosol)

5. Ethanol:NADP+ oxidoreductase
   NADP + etoh <=> NADPH + H+ + Acetaldehyde  (cytosol)

6. alpha-D-Glucose 6-phosphate phosphohydrolase
   H2O + 6-O-phosphonato-alpha-D-glucopyranose => Phosphate + ALPHA-D-GLUCOSE  (cytosol)

7. D-fructose 1,6-diphosphatase
   H2O + 1,6-di-O-phosphonato-beta-D-fructofuranose => Phosphate + 6-O-phosphonato-beta-D-fructofuranose  (cytosol)